One subsystem of Anaerotruncus colihominis DSM 17241 (cgj-tang/MAMBO_MCMC_run), a genome-scale metabolic model of Anaerotruncus colihominis DSM 17241: 148 reactions and 14 genes (part 2 of 2).
The model file names no subsystems; reactions are grouped by the subsystem or pathway that their identifiers have in BiGG, VMH, KEGG or MetaCyc, so a group may be only a fragment of its pathway.

72. phosphatidylglycerol phosphate phosphatase (n-C14:1), EC 3.1.3.27
   Water + Phosphatidylglycerophosphate (ditetradec-7-enoyl, n-C14:1) -> Phosphatidylglycerol (ditetradec-7-enoyl, n-C14:1) + hydrogenphosphate  (cytosol)
   Genes: 0000000.0.peg.2338 [g510]

73. diacylglycerol kinase (n-C16:0), EC 2.7.1.107
   1,2-Diacyl-sn-glycerol (dihexadecanoyl, n-C16:0) + ATP -> ADP + proton + 1,2-dihexadecanoyl-sn-glycerol 3-phosphate  (cytosol)
   Genes: 0000000.0.peg.2961 [g169]

74. diacylglycerol kinase (n-C16:1), EC 2.7.1.107
   1,2-Diacyl-sn-glycerol (dihexadec-9-enoyl, n-C16:1) + ATP -> ADP + proton + 1,2-dihexadec-9-enoyl-sn-glycerol 3-phosphate  (cytosol)
   Genes: 0000000.0.peg.2961 [g169]

75. CDP-diacylglycerol synthetase (n-C16:1), EC 2.7.7.41
   CTP + proton + 1,2-dihexadec-9-enoyl-sn-glycerol 3-phosphate -> CDP-1,2-dihexadec-9-enoylglycerol + Diphosphate  (cytosol)
   Genes: 0000000.0.peg.2047 [g172]

76. Phosphatidylglycerol synthase (n-C16:1), EC 2.7.8.5
   CDP-1,2-dihexadec-9-enoylglycerol + Glycerol 3-phosphate -> CMP + proton + Phosphatidylglycerophosphate (dihexadec-9-enoyl, n-C16:1)  (cytosol)
   Genes: 0000000.0.peg.1996 [g511] or 0000000.0.peg.764 [g512]

77. phosphatidylglycerol phosphate phosphatase (n-C16:1), EC 3.1.3.27
   Water + Phosphatidylglycerophosphate (dihexadec-9-enoyl, n-C16:1) -> Phosphatidylglycerol (dihexadec-9-enoyl, n-C16:1) + hydrogenphosphate  (cytosol)
   Genes: 0000000.0.peg.2338 [g510]

78. diacylglycerol kinase (n-C18:0), EC 2.7.1.107
   1,2-Diacyl-sn-glycerol (dioctadecanoyl, n-C18:0) + ATP -> ADP + proton + 1,2-dioctadecanoyl-sn-glycerol 3-phosphate  (cytosol)
   Genes: 0000000.0.peg.2961 [g169]

79. diacylglycerol kinase (n-C18:1), EC 2.7.1.107
   1,2-Diacyl-sn-glycerol (dioctadec-11-enoyl, n-C18:1) + ATP -> ADP + proton + 1,2-dioctadec-11-enoyl-sn-glycerol 3-phosphate  (cytosol)
   Genes: 0000000.0.peg.2961 [g169]

80. CDP-diacylglycerol synthetase (n-C18:1), EC 2.7.7.41
   CTP + proton + 1,2-dioctadec-11-enoyl-sn-glycerol 3-phosphate -> CDP-1,2-dioctadec-11-enoylglycerol + Diphosphate  (cytosol)
   Genes: 0000000.0.peg.2047 [g172]

81. Phosphatidylglycerol synthase (n-C18:1), EC 2.7.8.5
   CDP-1,2-dioctadec-11-enoylglycerol + Glycerol 3-phosphate -> CMP + proton + Phosphatidylglycerophosphate (dioctadec-11-enoyl, n-C18:1)  (cytosol)
   Genes: 0000000.0.peg.1996 [g511] or 0000000.0.peg.764 [g512]

82. phosphatidylglycerol phosphate phosphatase (n-C18:1), EC 3.1.3.27
   Water + Phosphatidylglycerophosphate (dioctadec-11-enoyl, n-C18:1) -> Phosphatidylglycerol (dioctadec-11-enoyl, n-C18:1) + hydrogenphosphate  (cytosol)
   Genes: 0000000.0.peg.2338 [g510]

83. Glycerophosphodiester phosphodiesterase (Glycerophosphocholine), EC 3.1.4.46
   sn-Glycero-3-phosphocholine + Water -> Choline + Glycerol 3-phosphate + proton  (cytosol)
   Genes: 0000000.0.peg.2824 [g342]

84. glycerol-3-phosphate acyltransferase (C12:0), EC 2.3.1.15
   Dodecanoyl-ACP (n-C12:0ACP) + Glycerol 3-phosphate -> 1-acyl-sn-glycerol 3-phosphate(2-) + acyl carrier protein  (cytosol)
   Genes: (0000000.0.peg.2002 [g293] and 0000000.0.peg.2599 [g294]) or (0000000.0.peg.2599 [g294] and 0000000.0.peg.3206 [g295])

85. 1-tetradecanoyl-sn-glycerol 3-phosphate O-acyltransferase (n-C12:0), EC 2.3.1.51
   1-acyl-sn-glycerol 3-phosphate(2-) + Dodecanoyl-ACP (n-C12:0ACP) -> acyl carrier protein + 1,2-didodecanoyl-sn-glycerol 3-phosphate  (cytosol)
   Genes: 0000000.0.peg.2519 [g40]

86. Lysophospholipase L1 (2-acylglycerophosphotidate, n-C12:0), EC 3.1.1.5
   1-acyl-sn-glycerol 3-phosphate(2-) + Water -> laurate + Glycerol 3-phosphate + proton  (cytosol)
   Genes: 0000000.0.peg.785 [g432]

87. glycerol-3-phosphate acyltransferase (C14:0), EC 2.3.1.15
   Glycerol 3-phosphate + Myristoyl-ACP (n-C14:0ACP) -> 1-tetradecanoyl-sn-glycerol 3-phosphate + acyl carrier protein  (cytosol)
   Genes: (0000000.0.peg.2002 [g293] and 0000000.0.peg.2599 [g294]) or (0000000.0.peg.2599 [g294] and 0000000.0.peg.3206 [g295])

88. 1-tetradecanoyl-sn-glycerol 3-phosphate O-acyltransferase (n-C14:0), EC 2.3.1.51
   1-tetradecanoyl-sn-glycerol 3-phosphate + Myristoyl-ACP (n-C14:0ACP) -> acyl carrier protein + 1,2-ditetradecanoyl-sn-glycerol 3-phosphate  (cytosol)
   Genes: 0000000.0.peg.2519 [g40]

89. Lysophospholipase L1 (2-acylglycerophosphotidate, n-C14:0), EC 3.1.1.5
   1-tetradecanoyl-sn-glycerol 3-phosphate + Water -> Glycerol 3-phosphate + proton + tetradecanoate (n-C14:0)  (cytosol)
   Genes: 0000000.0.peg.785 [g432]

90. glycerol-3-phosphate acyltransferase (C14:1), EC 2.3.1.15
   Glycerol 3-phosphate + cis-tetradec-7-enoyl-[acyl-carrier protein] (n-C14:1) -> 1-tetradec-7-enoyl-sn-glycerol 3-phosphate + acyl carrier protein  (cytosol)
   Genes: (0000000.0.peg.2002 [g293] and 0000000.0.peg.2599 [g294]) or (0000000.0.peg.2599 [g294] and 0000000.0.peg.3206 [g295])

91. 1-tetradec-7-enoyl-sn-glycerol 3-phosphate O-acyltransferase (n-C14:1), EC 2.3.1.51
   1-tetradec-7-enoyl-sn-glycerol 3-phosphate + cis-tetradec-7-enoyl-[acyl-carrier protein] (n-C14:1) -> acyl carrier protein + 1,2-ditetradec-7-enoyl-sn-glycerol 3-phosphate  (cytosol)
   Genes: 0000000.0.peg.2519 [g40]

92. Lysophospholipase L1 (2-acylglycerophosphotidate, n-C14:1), EC 3.1.1.5
   1-tetradec-7-enoyl-sn-glycerol 3-phosphate + Water -> Glycerol 3-phosphate + proton + tetradecenoate (n-C14:1)  (cytosol)
   Genes: 0000000.0.peg.785 [g432]

93. glycerol-3-phosphate acyltransferase (C16:0), EC 2.3.1.15
   Glycerol 3-phosphate + Palmitoyl-ACP (n-C16:0ACP) -> 1-hexadecanoyl-sn-glycerol 3-phosphate + acyl carrier protein  (cytosol)
   Genes: (0000000.0.peg.2002 [g293] and 0000000.0.peg.2599 [g294]) or (0000000.0.peg.2599 [g294] and 0000000.0.peg.3206 [g295])

94. 1-hexadecanoyl-sn-glycerol 3-phosphate O-acyltransferase (n-C16:0), EC 2.3.1.51
   1-hexadecanoyl-sn-glycerol 3-phosphate + Palmitoyl-ACP (n-C16:0ACP) -> acyl carrier protein + 1,2-dihexadecanoyl-sn-glycerol 3-phosphate  (cytosol)
   Genes: 0000000.0.peg.2519 [g40]

95. Lysophospholipase L1 (2-acylglycerophosphotidate, n-C16:0), EC 3.1.1.5
   1-hexadecanoyl-sn-glycerol 3-phosphate + Water -> Glycerol 3-phosphate + proton + Hexadecanoate (n-C16:0)  (cytosol)
   Genes: 0000000.0.peg.785 [g432]

96. glycerol-3-phosphate acyltransferase (C16:1), EC 2.3.1.15
   Glycerol 3-phosphate + cis-hexadec-9-enoyl-[acyl-carrier protein] (n-C16:1) -> 1-hexadec-9-enoyl-sn-glycerol 3-phosphate + acyl carrier protein  (cytosol)
   Genes: (0000000.0.peg.2002 [g293] and 0000000.0.peg.2599 [g294]) or (0000000.0.peg.2599 [g294] and 0000000.0.peg.3206 [g295])

97. 1-hexadec-7-enoyl-sn-glycerol 3-phosphate O-acyltransferase (n-C16:1), EC 2.3.1.51
   1-hexadec-9-enoyl-sn-glycerol 3-phosphate + cis-hexadec-9-enoyl-[acyl-carrier protein] (n-C16:1) -> acyl carrier protein + 1,2-dihexadec-9-enoyl-sn-glycerol 3-phosphate  (cytosol)
   Genes: 0000000.0.peg.2519 [g40]

98. Lysophospholipase L1 (2-acylglycerophosphotidate, n-C16:1), EC 3.1.1.5
   1-hexadec-9-enoyl-sn-glycerol 3-phosphate + Water -> Glycerol 3-phosphate + proton + Hexadecenoate (n-C16:1)  (cytosol)
   Genes: 0000000.0.peg.785 [g432]

99. glycerol-3-phosphate acyltransferase (C18:0), EC 2.3.1.15
   Glycerol 3-phosphate + Octadecanoyl-ACP (n-C18:0ACP) -> 1-octadecanoyl-sn-glycerol 3-phosphate + acyl carrier protein  (cytosol)
   Genes: (0000000.0.peg.2002 [g293] and 0000000.0.peg.2599 [g294]) or (0000000.0.peg.2599 [g294] and 0000000.0.peg.3206 [g295])

100. 1-octadecanoyl-sn-glycerol 3-phosphate O-acyltransferase (n-C18:0), EC 2.3.1.51
   1-octadecanoyl-sn-glycerol 3-phosphate + Octadecanoyl-ACP (n-C18:0ACP) -> acyl carrier protein + 1,2-dioctadecanoyl-sn-glycerol 3-phosphate  (cytosol)
   Genes: 0000000.0.peg.2519 [g40]

101. Lysophospholipase L1 (2-acylglycerophosphotidate, n-C18:0), EC 3.1.1.5
   1-octadecanoyl-sn-glycerol 3-phosphate + Water -> Glycerol 3-phosphate + proton + octadecanoate (n-C18:0)  (cytosol)
   Genes: 0000000.0.peg.785 [g432]

102. glycerol-3-phosphate acyltransferase (C18:1), EC 2.3.1.15
   Glycerol 3-phosphate + cis-octadec-11-enoyl-[acyl-carrier protein] (n-C18:1) -> 1-octadec-11-enoyl-sn-glycerol 3-phosphate + acyl carrier protein  (cytosol)
   Genes: (0000000.0.peg.2002 [g293] and 0000000.0.peg.2599 [g294]) or (0000000.0.peg.2599 [g294] and 0000000.0.peg.3206 [g295])

103. 1-octadec-7-enoyl-sn-glycerol 3-phosphate O-acyltransferase (n-C18:1), EC 2.3.1.51
   1-octadec-11-enoyl-sn-glycerol 3-phosphate + cis-octadec-11-enoyl-[acyl-carrier protein] (n-C18:1) -> acyl carrier protein + 1,2-dioctadec-11-enoyl-sn-glycerol 3-phosphate  (cytosol)
   Genes: 0000000.0.peg.2519 [g40]

104. Lysophospholipase L1 (2-acylglycerophosphotidate, n-C18:1), EC 3.1.1.5
   1-octadec-11-enoyl-sn-glycerol 3-phosphate + Water -> Glycerol 3-phosphate + proton + octadecenoate (n-C18:1)  (cytosol)
   Genes: 0000000.0.peg.785 [g432]

105. glycerol-3-phosphate dehydrogenase (NAD), EC 1.1.1.94
   Glycerol 3-phosphate + Nicotinamide adenine dinucleotide <-> Dihydroxyacetone phosphate + proton + Nicotinamide adenine dinucleotide - reduced  (cytosol)
   Genes: 0000000.0.peg.3205 [g296]

106. anteisoheptadecanoyl-Diacylglycerol kinase, EC 2.7.1.107
   1,2-Dianteisoheptadecanoyl-sn-glycerol + ATP -> ADP + proton + 1,2-dianteisoheptadecanoyl-sn-glycerol 3-phosphate (14-methyl-hexadecanoyl, anteiso-C17)  (cytosol)
   Genes: 0000000.0.peg.2961 [g169]

107. anteisopentadecanoyl-Diacylglycerol kinase, EC 2.7.1.107
   1,2-Dianteisopentadecanoyl-sn-glycerol + ATP -> ADP + proton + 1,2-dianteisopentadecanoyl-sn-glycerol 3-phosphate (12-methyl-tetradecanoyl, anteiso-C15)  (cytosol)
   Genes: 0000000.0.peg.2961 [g169]

108. isoheptadecanoyl-Diacylglycerol kinase, EC 2.7.1.107
   1,2-Diisoheptadecanoyl-sn-glycerol + ATP -> ADP + proton + 1,2-diisoheptadecanoyl-sn-glycerol 3-phosphate (15-methyl-hexadecanoyl, iso-C17)  (cytosol)
   Genes: 0000000.0.peg.2961 [g169]

109. isohexadecanoyl-Diacylglycerol kinase, EC 2.7.1.107
   1,2-Diisohexadecanoyl-sn-glycerol + ATP -> ADP + proton + 1,2-diisohexadecanoyl-sn-glycerol 3-phosphate (14-methyl-pentadecanoyl, iso-C16)  (cytosol)
   Genes: 0000000.0.peg.2961 [g169]

110. isopentadecanoyl-Diacylglycerol kinase, EC 2.7.1.107
   1,2-Diisopentadecanoyl-sn-glycerol + ATP -> ADP + proton + 1,2-diisopentadecanoyl-sn-glycerol 3-phosphate (13-methyl-tetradecanoyl, iso-C15)  (cytosol)
   Genes: 0000000.0.peg.2961 [g169]

111. isotetradecanoyl-Diacylglycerol kinase, EC 2.7.1.107
   1,2-Diisotetradecanoyl-sn-glycerol + ATP -> ADP + proton + 1,2-diisotetradecanoyl-sn-glycerol 3-phosphate (12-methyl-tridecanoyl, iso-C14)  (cytosol)
   Genes: 0000000.0.peg.2961 [g169]

112. Lysophospholipase L1 (2-acylglycerophosphoethanolamine, n-C12:0), EC 3.1.1.5
   1-Acyl-sn-glycero-3-phosphoethanolamine (n-C12:0) + Water -> laurate + sn-Glycero-3-phosphoethanolamine + proton  (cytosol)
   Genes: 0000000.0.peg.785 [g432]

113. Glycerophosphodiester phosphodiesterase (Glycerophosphoethanolamine), EC 3.1.4.46
   sn-Glycero-3-phosphoethanolamine + Water -> etha + Glycerol 3-phosphate + proton  (cytosol)
   Genes: 0000000.0.peg.2824 [g342]

114. Lysophospholipase L1 (2-acylglycerophosphoethanolamine, n-C14:0), EC 3.1.1.5
   1-Acyl-sn-glycero-3-phosphoethanolamine (n-C14:0) + Water -> sn-Glycero-3-phosphoethanolamine + proton + tetradecanoate (n-C14:0)  (cytosol)
   Genes: 0000000.0.peg.785 [g432]

115. Lysophospholipase L1 (2-acylglycerophosphoethanolamine, n-C14:1), EC 3.1.1.5
   1-Acyl-sn-glycero-3-phosphoethanolamine (n-C14:1) + Water -> sn-Glycero-3-phosphoethanolamine + proton + tetradecenoate (n-C14:1)  (cytosol)
   Genes: 0000000.0.peg.785 [g432]

116. Lysophospholipase L1 (2-acylglycerophosphoethanolamine, n-C16:0), EC 3.1.1.5
   1-Acyl-sn-glycero-3-phosphoethanolamine (n-C16:0) + Water -> sn-Glycero-3-phosphoethanolamine + proton + Hexadecanoate (n-C16:0)  (cytosol)
   Genes: 0000000.0.peg.785 [g432]

117. Lysophospholipase L1 (2-acylglycerophosphoethanolamine, n-C16:1), EC 3.1.1.5
   1-Acyl-sn-glycero-3-phosphoethanolamine (n-C16:1) + Water -> sn-Glycero-3-phosphoethanolamine + proton + Hexadecenoate (n-C16:1)  (cytosol)
   Genes: 0000000.0.peg.785 [g432]

118. Lysophospholipase L1 (2-acylglycerophosphoethanolamine, n-C18:0), EC 3.1.1.5
   1-Acyl-sn-glycero-3-phosphoethanolamine (n-C18:0) + Water -> sn-Glycero-3-phosphoethanolamine + proton + octadecanoate (n-C18:0)  (cytosol)
   Genes: 0000000.0.peg.785 [g432]

119. Lysophospholipase L1 (2-acylglycerophosphoethanolamine, n-C18:1), EC 3.1.1.5
   1-Acyl-sn-glycero-3-phosphoethanolamine (n-C18:1) + Water -> sn-Glycero-3-phosphoethanolamine + proton + octadecenoate (n-C18:1)  (cytosol)
   Genes: 0000000.0.peg.785 [g432]

120. Lysophospholipase L1 (2-acylglycerophosphoglycerol, n-C12:0), EC 3.1.1.5
   1-Acyl-sn-glycero-3-phosphoglycerol (n-C12:0) + Water -> laurate + Glycerophosphoglycerol + proton  (cytosol)
   Genes: 0000000.0.peg.785 [g432]

121. Glycerophosphodiester phosphodiesterase (Glycerophosphoglycerol), EC 3.1.4.46
   Glycerophosphoglycerol + Water -> Glycerol 3-phosphate + Glycerol + proton  (cytosol)
   Genes: 0000000.0.peg.2824 [g342]

122. Lysophospholipase L1 (2-acylglycerophosphoglycerol, n-C14:0), EC 3.1.1.5
   1-Acyl-sn-glycero-3-phosphoglycerol (n-C14:0) + Water -> Glycerophosphoglycerol + proton + tetradecanoate (n-C14:0)  (cytosol)
   Genes: 0000000.0.peg.785 [g432]

123. Lysophospholipase L1 (2-acylglycerophosphoglycerol, n-C14:1), EC 3.1.1.5
   1-Acyl-sn-glycero-3-phosphoglycerol (n-C14:1) + Water -> Glycerophosphoglycerol + proton + tetradecenoate (n-C14:1)  (cytosol)
   Genes: 0000000.0.peg.785 [g432]

124. Lysophospholipase L1 (2-acylglycerophosphoglycerol, n-C16:0), EC 3.1.1.5
   1-Acyl-sn-glycero-3-phosphoglycerol (n-C16:0) + Water -> Glycerophosphoglycerol + proton + Hexadecanoate (n-C16:0)  (cytosol)
   Genes: 0000000.0.peg.785 [g432]

125. Lysophospholipase L1 (2-acylglycerophosphoglycerol, n-C16:1), EC 3.1.1.5
   1-Acyl-sn-glycero-3-phosphoglycerol (n-C16:1) + Water -> Glycerophosphoglycerol + proton + Hexadecenoate (n-C16:1)  (cytosol)
   Genes: 0000000.0.peg.785 [g432]

126. Lysophospholipase L1 (2-acylglycerophosphoglycerol, n-C18:0), EC 3.1.1.5
   1-Acyl-sn-glycero-3-phosphoglycerol (n-C18:0) + Water -> Glycerophosphoglycerol + proton + octadecanoate (n-C18:0)  (cytosol)
   Genes: 0000000.0.peg.785 [g432]

127. Lysophospholipase L1 (2-acylglycerophosphoglycerol, n-C18:1), EC 3.1.1.5
   1-Acyl-sn-glycero-3-phosphoglycerol (n-C18:1) + Water -> Glycerophosphoglycerol + proton + octadecenoate (n-C18:1)  (cytosol)
   Genes: 0000000.0.peg.785 [g432]

128. Lysophospholipase L2 (2-acylglycerophosphotidate, n-C12:0), EC 3.1.1.5
   2-dodecanoyl-sn-glycerol 3-phosphate + Water -> laurate + Glycerol 3-phosphate + 2 proton  (cytosol)
   Genes: 0000000.0.peg.785 [g432]

129. Lysophospholipase L2 (2-acylglycerophosphotidate, n-C14:0), EC 3.1.1.5
   2-tetradecanoyl-sn-glycerol 3-phosphate + Water -> Glycerol 3-phosphate + 2 proton + tetradecanoate (n-C14:0)  (cytosol)
   Genes: 0000000.0.peg.785 [g432]

130. Lysophospholipase L2 (2-acylglycerophosphotidate, n-C14:1), EC 3.1.1.5
   2-tetradec-7-enoyl-sn-glycerol 3-phosphate + Water -> Glycerol 3-phosphate + 2 proton + tetradecenoate (n-C14:1)  (cytosol)
   Genes: 0000000.0.peg.785 [g432]

131. Lysophospholipase L2 (2-acylglycerophosphotidate, n-C16:0), EC 3.1.1.5
   2-hexadecanoyl-sn-glycerol 3-phosphate + Water -> Glycerol 3-phosphate + 2 proton + Hexadecanoate (n-C16:0)  (cytosol)
   Genes: 0000000.0.peg.785 [g432]

132. Lysophospholipase L2 (2-acylglycerophosphotidate, n-C16:1), EC 3.1.1.5
   2-hexadec-9-enoyl-sn-glycerol 3-phosphate + Water -> Glycerol 3-phosphate + 2 proton + Hexadecenoate (n-C16:1)  (cytosol)
   Genes: 0000000.0.peg.785 [g432]

133. Lysophospholipase L2 (2-acylglycerophosphotidate, n-C18:0), EC 3.1.1.5
   2-octadecanoyl-sn-glycerol 3-phosphate + Water -> Glycerol 3-phosphate + 2 proton + octadecanoate (n-C18:0)  (cytosol)
   Genes: 0000000.0.peg.785 [g432]

134. Lysophospholipase L2 (2-acylglycerophosphotidate, n-C18:1), EC 3.1.1.5
   2-octadec-11-enoyl-sn-glycerol 3-phosphate + Water -> Glycerol 3-phosphate + 2 proton + octadecenoate (n-C18:1)  (cytosol)
   Genes: 0000000.0.peg.785 [g432]

135. Lysophospholipase L2 (2-acylglycerophosphoethanolamine, n-C12:0), EC 3.1.1.5
   2-Acyl-sn-glycero-3-phosphoethanolamine (n-C12:0) + Water -> laurate + sn-Glycero-3-phosphoethanolamine + proton  (cytosol)
   Genes: 0000000.0.peg.785 [g432]

136. Lysophospholipase L2 (2-acylglycerophosphoethanolamine, n-C14:0), EC 3.1.1.5
   2-Acyl-sn-glycero-3-phosphoethanolamine (n-C14:0) + Water -> sn-Glycero-3-phosphoethanolamine + proton + tetradecanoate (n-C14:0)  (cytosol)
   Genes: 0000000.0.peg.785 [g432]

137. Lysophospholipase L2 (2-acylglycerophosphoethanolamine, n-C14:1), EC 3.1.1.5
   2-Acyl-sn-glycero-3-phosphoethanolamine (n-C14:1) + Water -> sn-Glycero-3-phosphoethanolamine + proton + tetradecenoate (n-C14:1)  (cytosol)
   Genes: 0000000.0.peg.785 [g432]

138. Lysophospholipase L2 (2-acylglycerophosphoethanolamine, n-C16:0), EC 3.1.1.5
   2-Acyl-sn-glycero-3-phosphoethanolamine (n-C16:0) + Water -> sn-Glycero-3-phosphoethanolamine + proton + Hexadecanoate (n-C16:0)  (cytosol)
   Genes: 0000000.0.peg.785 [g432]

139. Lysophospholipase L2 (2-acylglycerophosphoethanolamine, n-C16:1), EC 3.1.1.5
   2-Acyl-sn-glycero-3-phosphoethanolamine (n-C16:1) + Water -> sn-Glycero-3-phosphoethanolamine + proton + Hexadecenoate (n-C16:1)  (cytosol)
   Genes: 0000000.0.peg.785 [g432]

140. Lysophospholipase L2 (2-acylglycerophosphoethanolamine, n-C18:0), EC 3.1.1.5
   2-Acyl-sn-glycero-3-phosphoethanolamine (n-C18:0) + Water -> sn-Glycero-3-phosphoethanolamine + proton + octadecanoate (n-C18:0)  (cytosol)
   Genes: 0000000.0.peg.785 [g432]

141. Lysophospholipase L2 (2-acylglycerophosphoethanolamine, n-C18:1), EC 3.1.1.5
   2-Acyl-sn-glycero-3-phosphoethanolamine (n-C18:1) + Water -> sn-Glycero-3-phosphoethanolamine + proton + octadecenoate (n-C18:1)  (cytosol)
   Genes: 0000000.0.peg.785 [g432]

142. Lysophospholipase L2 (2-acylglycerophosphoglycerol, n-C12:0), EC 3.1.1.5
   2-Acyl-sn-glycero-3-phosphoglycerol (n-C12:0) + Water -> laurate + Glycerophosphoglycerol + proton  (cytosol)
   Genes: 0000000.0.peg.785 [g432]

143. Lysophospholipase L2 (2-acylglycerophosphoglycerol, n-C14:0), EC 3.1.1.5
   2-Acyl-sn-glycero-3-phosphoglycerol (n-C14:0) + Water -> Glycerophosphoglycerol + proton + tetradecanoate (n-C14:0)  (cytosol)
   Genes: 0000000.0.peg.785 [g432]

144. Lysophospholipase L2 (2-acylglycerophosphoglycerol, n-C14:1), EC 3.1.1.5
   2-Acyl-sn-glycero-3-phosphoglycerol (n-C14:1) + Water -> Glycerophosphoglycerol + proton + tetradecenoate (n-C14:1)  (cytosol)
   Genes: 0000000.0.peg.785 [g432]

145. Lysophospholipase L2 (2-acylglycerophosphoglycerol, n-C16:0), EC 3.1.1.5
   2-Acyl-sn-glycero-3-phosphoglycerol (n-C16:0) + Water -> Glycerophosphoglycerol + proton + Hexadecanoate (n-C16:0)  (cytosol)
   Genes: 0000000.0.peg.785 [g432]

146. Lysophospholipase L2 (2-acylglycerophosphoglycerol, n-C16:1), EC 3.1.1.5
   2-Acyl-sn-glycero-3-phosphoglycerol (n-C16:1) + Water -> Glycerophosphoglycerol + proton + Hexadecenoate (n-C16:1)  (cytosol)
   Genes: 0000000.0.peg.785 [g432]

147. Lysophospholipase L2 (2-acylglycerophosphoglycerol, n-C18:0), EC 3.1.1.5
   2-Acyl-sn-glycero-3-phosphoglycerol (n-C18:0) + Water -> Glycerophosphoglycerol + proton + octadecanoate (n-C18:0)  (cytosol)
   Genes: 0000000.0.peg.785 [g432]

148. Lysophospholipase L2 (2-acylglycerophosphoglycerol, n-C18:1), EC 3.1.1.5
   2-Acyl-sn-glycero-3-phosphoglycerol (n-C18:1) + Water -> Glycerophosphoglycerol + proton + octadecenoate (n-C18:1)  (cytosol)
   Genes: 0000000.0.peg.785 [g432]

Subsystem: Glycerophospholipid metabolism